AGORA2 Bacillus cereus BAG3X2 2: Lysine metabolism
Organism: Bacillus cereus BAG3X2 2
17 reactions and 32 genes.

1. 3-aminobutyryl-CoA ammonia-lyase (3ABUTCOAL), EC 4.3.1.14
   L-3-Aminobutyryl-CoA + H+ -> crotonoyl-CoA(4-) + Ammonium  (cytosol)
   Genes: WP_000658534.1

2. Lysine biosynthesis AAA pathway 2/AcetylCoA to Lysine (ACCOALYS2)
   N2-Acetyl-L-aminoadipyl-delta-phosphate + NADPH -> N2-Acetyl-L-aminoadipate semialdehyde + NADP+ + phosphate  (cytosol)
   Genes: IE5_RS11195 or WP_000414846.1 or IE5_RS18580 or WP_000726549.1

3. N2-(D-1-carboxylethyl)-L-lysine:NADP+ oxidoreductase (L-lysine-forming) (CELYSOR)
   H2O + Lysopine + NADP+ <-> H+ + L-lysine + NADPH + Pyruvate  (cytosol)
   Genes: WP_000360729.1 or IE5_RS14410 or IE5_RS00590 or WP_000956278.1 or IE5_RS20280 or WP_000027259.1

4. Lysine 2,3-aminomutase (EC 5.4.3.2) (LYSAM)
   L-lysine <-> (3S)-3,6-Diaminohexanoate  (cytosol)
   Genes: WP_000902143.1 or IE5_RS10665

5. lysine decarboxylase (LYSDC), EC 4.1.1.18
   H+ + L-lysine -> 1,5-Diaminopentane + CO2  (cytosol)
   Genes: WP_000084904.1 or WP_001075296.1 or IE5_RS19385

6. L-lysine:oxygen 6-oxidoreductase (deaminating) (LYSOR)
   H2O + L-lysine + O2 -> L-allysine + Hydrogen peroxide + Ammonium  (cytosol)
   Genes: IE5_RS13695

7. N6-(L-1,3-Dicarboxypropyl)-L-lysine:NAD+ oxidoreductase (SACCRPOR)
   H2O + NAD+ + L-saccharopinate(1-) <-> L-allysine + L-glutamate + H+ + NADH  (cytosol)
   Genes: WP_000862174.1

8. L,L-diaminopimelate aminotransferase (irreversible) (26DAPLLATi)
   L-glutamate + H2O + H+ + 2,3,4,5-Tetrahydrodipicolinate -> LL-2,6-Diaminoheptanedioate + 2-Oxoglutarate  (cytosol)
   Genes: 1053184.3.3878.peg

9. diaminopimelate epimerase (DAPE), EC 5.1.1.7
   LL-2,6-Diaminoheptanedioate <-> meso-2,6-Diaminoheptanedioate  (cytosol)
   Genes: IE5_RS24280 or WP_000077397.1

10. diaminopimelate decarboxylase (DAPDC), EC 4.1.1.20
   meso-2,6-Diaminoheptanedioate + H+ -> CO2 + L-lysine  (cytosol)
   Genes: 1053184.3.2516_21.peg or 1053184.3.2931_21.peg

11. Acetyl-L,L-diaminopimelate aminotransferase (ACEDIPIT), EC 2.6.1.-
   2-Oxoglutarate + N6-Acetyl-LL-2,6-diaminoheptanedioate <-> N Acetyl L 2 amino 6 oxopimelate + L-glutamate  (cytosol)
   Genes: 1053184.3.3877.peg

12. 4-hydroxy-tetrahydrodipicolinate synthase (4HTHDS)
   L-Aspartate 4-semialdehyde + Pyruvate <-> 4-hydroxy-tetrahydrodipicolinate + H2O + H+  (cytosol)
   Genes: 1053184.3.3695.peg

13. 4-hydroxy-tetrahydrodipicolinate reductase (4HTHDR)
   4-hydroxy-tetrahydrodipicolinate + H+ + NADH <-> H2O + NAD+ + 2,3,4,5-Tetrahydrodipicolinate  (cytosol)
   Genes: 1053184.3.1423.peg

14. D-2,6-Diaminohexanoic acid 5,6-aminomutase (DAHAM)
   D-lysine <-> 2,5-Diaminohexanoate  (cytosol)
   Genes: WP_000712943.1 or WP_000673239.1

15. N-acetyl-L,L-diaminopimelate deacetylase irreversible (DAPDAi)
   H2O + N6-Acetyl-LL-2,6-diaminoheptanedioate -> LL-2,6-Diaminoheptanedioate + Acetate  (cytosol)
   Genes: 1053184.3.4832_17.peg

16. D-Lysine:2-oxocarboxylate aminotransferase (DLYSAT)
   2-Oxocarboxylate + D-lysine <-> 6-amino-2-oxohexanoic acid + D-Amino acid + H+  (cytosol)
   Genes: WP_000648368.1 or WP_000312924.1

17. rxn01421 (r0396)
   2-oxoadipate(2-) + NAD+ + Ammonium <-> 2-aminomuconate(2-) + H2O + H+ + NADH  (cytosol)
   Genes: WP_000259555.1

Genes: 1053184.3.3878.peg, WP_000658534.1, 1053184.3.1423.peg, 1053184.3.3695.peg, IE5_RS11195, WP_000414846.1, IE5_RS18580, WP_000726549.1, 1053184.3.3877.peg, WP_000360729.1, IE5_RS14410, IE5_RS00590, WP_000956278.1, IE5_RS20280, WP_000027259.1, WP_000712943.1, WP_000673239.1, 1053184.3.4832_17.peg, 1053184.3.2516_21.peg, 1053184.3.2931_21.peg, IE5_RS24280, WP_000077397.1, WP_000648368.1, WP_000312924.1, WP_000902143.1, IE5_RS10665, WP_000084904.1, WP_001075296.1, IE5_RS19385, IE5_RS13695, WP_000862174.1, WP_000259555.1